Bacillus_subtilis_subsp._subtilis_str._168_SEED_model (yw595/SEED): Phenylalanine, tyrosine and tryptophan biosynthesis
Organism: Bacillus subtilis subsp. subtilis str. 168
19 reactions and 21 genes.
The model file names no subsystems; reactions are grouped by the subsystem or pathway that their identifiers have in BiGG, VMH, KEGG or MetaCyc, so a group may be only a fragment of its pathway.

reaction | equation | compartment | EC | gene rule | PMID
rxn01332: Phosphoenolpyruvate:D-erythrose-4-phosphate | H2O + Phosphoenolpyruvate + D-Erythrose4-phosphate → Phosphate + H+ + DAHP | cytosol | 4.1.2.15 | peg.2978 | -
rxn02212: 2-Dehydro-3-deoxy-D-arabino-heptonate 7-phosphate phosphate-lyase | DAHP → Phosphate + H+ + 5-Dehydroquinate | cytosol | 4.2.3.4 | peg.2274 | -
rxn02213: 3-Dehydroquinate hydro-lyase | 5-Dehydroquinate → H2O + 3-Dehydroshikimate | cytosol | 4.2.1.10 | (peg.2312) or (peg.2451) | -
rxn01740: Shikimate:NADP+ 5-oxidoreductase | NADP + Shikimate ⇌ NADPH + H+ + 3-Dehydroshikimate | cytosol | 1.1.1.282 | peg.2569 | -
rxn01739: ATP:shikimate 3-phosphotransferase | ATP + Shikimate ⇌ ADP + 3-phosphoshikimate | cytosol | 2.7.1.71 | peg.316 | -
rxn02476: Phosphoenolpyruvate:3-phosphoshikimate | Phosphoenolpyruvate + 3-phosphoshikimate ⇌ Phosphate + H+ + 5-O--1-Carboxyvinyl-3-phosphoshikimate | cytosol | 2.5.1.19 | peg.2264 | -
rxn01255: 5-O-(1-Carboxyvinyl)-3-phosphoshikimate phosphate-lyase | 5-O--1-Carboxyvinyl-3-phosphoshikimate → Phosphate + H+ + Chorismate | cytosol | 4.2.3.5 | peg.2275 | -
rxn00727: Chorismate pyruvate-lyase (amino-accepting) | L-Glutamine + Chorismate → Pyruvate + L-Glutamate + H+ + Anthranilate | cytosol | 4.1.3.27 | peg.75 and peg.2272 | -
rxn00791: N-(5-Phospho-D-ribosyl)anthranilate:pyrophosphate | Anthranilate + PRPP → PPi + N-5-phosphoribosyl-anthranilate | cytosol | 2.4.2.18 | peg.2271 | -
rxn02508: N-(5-Phospho-beta-D-ribosyl)anthranilate ketol-isomerase | N-5-phosphoribosyl-anthranilate ⇌ 1-(2-carboxyphenylamino)-1-deoxyribulose 5-phosphate | cytosol | 5.3.1.24 | peg.2269 | -
rxn02507: 1-(2-Carboxyphenylamino)-1-deoxy-D-ribulose-5-phosphate | H+ + 1-(2-carboxyphenylamino)-1-deoxyribulose 5-phosphate → H2O + CO2 + Indoleglycerol phosphate | cytosol | 4.1.1.48 | peg.2270 | -
rxn01682: (1S,2R)-1-C-(indol-3-yl)glycerol 3-phosphate | Indoleglycerol phosphate ⇌ Glyceraldehyde3-phosphate + indol | cytosol | 4.2.1.20 | peg.2267 and peg.2268 | -
rxn00474: L-Serine hydro-lyase (adding indoleglycerol-phosphate) | L-Serine + indol ⇌ H2O + L-Tryptophan | cytosol | 4.2.1.122, 4.2.1.20 | peg.2267 and peg.2268 | -
rxn01256: Chorismate pyruvatemutase | Chorismate → Prephenate | cytosol | 5.4.99.5 | (peg.2273) or (peg.2794) or (peg.2978) | -
rxn01000: Prephenate hydro-lyase (decarboxylating) | H+ + Prephenate → H2O + CO2 + Phenylpyruvate | cytosol | 4.2.1.91 | peg.2793 | -
rxn01268: Prephenate:NAD+ oxidoreductase(decarboxylating) | NAD + Prephenate → NADH + CO2 + p-hydroxyphenylpyruvate | cytosol | 1.3.1.43 | peg.2265 | -
rxn01270: L-Aspartate:2-oxoglutarate aminotransferase | Oxaloacetate + Pretyrosine ⇌ L-Aspartate + Prephenate | cytosol | 2.6.1.57 | peg.2266 | -
rxn00726: Chorismate pyruvate-lyase (amino-accepting) | NH3 + Chorismate → H2O + Pyruvate + H+ + Anthranilate | cytosol | 4.1.3.27 | peg.2272 and peg.75 | -
rxn00490: L-Arogenate hydro-lyase (decarboxylating) | H+ + Pretyrosine → H2O + CO2 + L-Phenylalanine | cytosol | 4.2.1.51 | GROWMATCH | -